# Metabolic pathways - Pseudomonas lurida (part 6 of 9)
KEGG pathway pfx01100
Organism: Pseudomonas lurida (Prokaryotes > Bacteria > other Gammaproteobacteria > Pseudomonas)
Derived from the reference map by orthology, which does not show that the pathway is active here.

[Further reactions]
(3S)-Citramalyl-CoA <=> Acetyl-CoA + Pyruvate (R00237, EC 4.1.3.25). Catalysed by (S)-citramalyl-CoA lyase: A7318_12075.
2-Hydroxymuconate <=> gamma-Oxalocrotonate (R03966, EC 5.3.2.6). Catalysed by 4-oxalocrotonate tautomerase: A7318_00735, A7318_13860.
2-Hydroxy-5-methyl-cis,cis-muconate <=> 2-Oxo-5-methyl-cis-muconate (R05389, EC 5.3.2.6). Catalysed by 4-oxalocrotonate tautomerase: A7318_00735, A7318_13860.
3-Oxo-OPC8-CoA <=> OPC6-CoA. OPC6-CoA + Acetyl-CoA <=> CoA + 3-Oxo-OPC8-CoA (R07891, EC 2.3.1.16). Catalysed by acetyl-CoA acyltransferase: fadA, A7318_18350.
3-Oxo-OPC6-CoA <=> OPC4-CoA. OPC4-CoA + Acetyl-CoA <=> CoA + 3-Oxo-OPC6-CoA (R07895, EC 2.3.1.16). Catalysed by acetyl-CoA acyltransferase: fadA, A7318_18350.
3-Oxo-OPC4-CoA <=> (+)-7-Isojasmonic acid CoA. (+)-7-Isojasmonic acid CoA + Acetyl-CoA <=> CoA + 3-Oxo-OPC4-CoA (R07899, EC 2.3.1.16). Catalysed by acetyl-CoA acyltransferase: fadA, A7318_18350.
(R)-3-Hydroxybutanoyl-CoA <=> Crotonoyl-CoA. (R)-3-Hydroxybutanoyl-CoA <=> Crotonoyl-CoA + H2O (R03027, EC 4.2.1.55). Catalysed by 3-hydroxybutyryl-CoA dehydratase: A7318_21060.
2-Oxoglutarate <=> L-Glutamate. L-Glutamate + NADP+ + H2O <=> 2-Oxoglutarate + Ammonia + NADPH + H+ (R00248, EC 1.4.1.13, 1.4.1.4). Catalysed by glutamate dehydrogenase (NADP+): A7318_23285; glutamate synthase (NADPH) large chain: A7318_01470; glutamate synthase (NADPH) small chain: A7318_01465.
D-Erythrose 4-phosphate + Glycerone phosphate <=> Sedoheptulose 1,7-bisphosphate. Sedoheptulose 1,7-bisphosphate <=> Glycerone phosphate + D-Erythrose 4-phosphate (R01829, EC 4.1.2.13). Catalysed by fructose-bisphosphate aldolase, class II: A7318_25205.
5'-Methylthioadenosine <=> S-Methyl-5-thio-D-ribose 1-phosphate. 5'-Methylthioadenosine + Orthophosphate <=> Adenine + S-Methyl-5-thio-D-ribose 1-phosphate (R01402, EC 2.4.2.28). Catalysed by purine-nucleoside/S-methyl-5'-thioadenosine phosphorylase / adenosine deaminase: A7318_03020, A7318_03260.
S-Methyl-5-thio-D-ribose 1-phosphate <=> S-Methyl-5-thio-D-ribulose 1-phosphate (R04420, EC 5.3.1.23). Catalysed by methylthioribose-1-phosphate isomerase: A7318_07240.
1,2-Dihydroxy-5-(methylthio)pent-1-en-3-one <=> 4-Methylthio-2-oxobutanoic acid. 1,2-Dihydroxy-5-(methylthio)pent-1-en-3-one + Oxygen <=> 4-Methylthio-2-oxobutanoic acid + Formate (R07364, EC 1.13.11.54). Catalysed by 1,2-dihydroxy-3-keto-5-methylthiopentene dioxygenase: A7318_18435.
4-Methylthio-2-oxobutanoic acid <=> L-Methionine. 4-Methylthio-2-oxobutanoic acid + L-Glutamate <=> L-Methionine + 2-Oxoglutarate (R07396, EC 2.6.1.57). Catalysed by aromatic-amino-acid transaminase: A7318_17870.
trans-Anhydromevalonate 5-phosphate <=> Isopentenyl phosphate. trans-Anhydromevalonate 5-phosphate <=> Isopentenyl phosphate + CO2 (R12895, EC 4.1.1.126). Catalysed by flavin prenyltransferase: A7318_24095.
Phosphoenolpyruvate <=> Pyruvate. ATP + Pyruvate <=> ADP + Phosphoenolpyruvate (R00200, EC 2.7.1.40). Catalysed by pyruvate kinase: A7318_07970, A7318_22520.
1,4-Dihydroxy-2-naphthoyl-CoA <=> 1,4-Dihydroxy-2-naphthoate. 1,4-Dihydroxy-2-naphthoyl-CoA + H2O <=> 1,4-Dihydroxy-2-naphthoate + CoA (R07262, EC 3.1.2.28). Catalysed by 1,4-dihydroxy-2-naphthoyl-CoA hydrolase: A7318_08200.
2-Phosphoglycolate <=> Glycolate. 2-Phosphoglycolate + H2O <=> Glycolate + Orthophosphate (R01334, EC 3.1.3.18). Catalysed by phosphoglycolate phosphatase: A7318_20415, A7318_24560, A7318_27620.
Glyoxylate + L-Glutamate <=> 2-Oxoglutarate + Glycine. Glycine + 2-Oxoglutarate <=> Glyoxylate + L-Glutamate (R00372, EC 2.6.1.-). Catalysed by 2-aminoadipate transaminase: A7318_18515.
Glyoxylate <=> Glycine. L-Alanine + Glyoxylate <=> Pyruvate + Glycine (R00369, EC 2.6.1.-). Catalysed by 2-aminoadipate transaminase: A7318_18515.
Hydroxypyruvate <=> D-Glycerate. D-Glycerate + NADP+ <=> Hydroxypyruvate + NADPH + H+ (R01392, EC 1.1.1.79, 1.1.1.81). Catalysed by glyoxylate/hydroxypyruvate/2-ketogluconate reductase: A7318_04170.
Uridine <=> alpha-D-Ribose 1-phosphate. Uridine + Orthophosphate <=> Uracil + alpha-D-Ribose 1-phosphate (R01876, EC 2.4.2.2). Catalysed by purine/pyrimidine-nucleoside phosphorylase: A7318_18720.
D-Ribulose 1-phosphate <=> Glycerone phosphate. D-Ribulose 1-phosphate <=> Glycerone phosphate + Glycolaldehyde (R12696, EC 4.1.2.17). Catalysed by L-fuculose-phosphate aldolase: A7318_06210.
Demethylmenaquinol <=> Menaquinol. Demethylmenaquinol + S-Adenosyl-L-methionine <=> Menaquinol + S-Adenosyl-L-homocysteine (R09736, EC 2.1.1.163). Catalysed by demethylmenaquinone methyltransferase / 2-methoxy-6-polyprenyl-1,4-benzoquinol methylase: A7318_01635.
D-Xylulose <=> D-Xylulose 5-phosphate. ATP + D-Xylulose <=> ADP + D-Xylulose 5-phosphate (R01639, EC 2.7.1.17). Catalysed by xylulokinase: A7318_10815, A7318_13465.
2-(1,2-Epoxy-1,2-dihydrophenyl)acetyl-CoA <=> 2-Oxepin-2(3H)-ylideneacetyl-CoA (R09837, EC 5.3.3.18). Catalysed by 2-(1,2-epoxy-1,2-dihydrophenyl)acetyl-CoA isomerase: A7318_09770.
3-Oxo-5,6-dehydrosuberyl-CoA <=> 5-Carboxy-2-pentenoyl-CoA. 3-Oxo-5,6-dehydrosuberyl-CoA + CoA <=> 5-Carboxy-2-pentenoyl-CoA + Acetyl-CoA (R09839, EC 2.3.1.223). Catalysed by 2-(1,2-epoxy-1,2-dihydrophenyl)acetyl-CoA isomerase: A7318_09770.
5-Carboxy-2-pentenoyl-CoA <=> (3S)-3-Hydroxyadipyl-CoA. 5-Carboxy-2-pentenoyl-CoA + H2O <=> (3S)-3-Hydroxyadipyl-CoA (R06942, EC 4.2.1.17). Catalysed by enoyl-CoA hydratase: A7318_13320; 3-hydroxyacyl-CoA dehydrogenase / enoyl-CoA hydratase / 3-hydroxybutyryl-CoA epimerase: A7318_20155; 3-hydroxyacyl-CoA dehydrogenase / enoyl-CoA hydratase / 3-hydroxybutyryl-CoA epimerase / enoyl-CoA isomerase: A7318_06920.
(3S)-3-Hydroxyadipyl-CoA <=> 3-Oxoadipyl-CoA. (3S)-3-Hydroxyadipyl-CoA + NAD+ <=> 3-Oxoadipyl-CoA + NADH + H+ (R06941, EC 1.1.1.35). Catalysed by 3-hydroxyacyl-CoA dehydrogenase / enoyl-CoA hydratase / 3-hydroxybutyryl-CoA epimerase: A7318_20155; 3-hydroxyacyl-CoA dehydrogenase / enoyl-CoA hydratase / 3-hydroxybutyryl-CoA epimerase / enoyl-CoA isomerase: A7318_06920.
3-Oxoadipyl-CoA <=> Succinyl-CoA. Succinyl-CoA + Acetyl-CoA <=> CoA + 3-Oxoadipyl-CoA (R00829, EC 2.3.1.16). Catalysed by acetyl-CoA acyltransferase: fadA, A7318_18350.
Coproporphyrin III <=> Fe-coproporphyrin III. Fe-coproporphyrin III + 2 H+ <=> Coproporphyrin III + Fe2+ (R11329, EC 4.99.1.9). Catalysed by protoporphyrin/coproporphyrin ferrochelatase: A7318_02745.
L-Galactose <=> L-Galactono-1,4-lactone. L-Galactose + NAD+ <=> L-Galactono-1,4-lactone + NADH + H+ (R07675, EC 1.1.1.122). Catalysed by D-threo-aldose 1-dehydrogenase: A7318_11690.
Oxaloacetate <=> L-Aspartate. L-Aspartate + 2-Oxoglutarate <=> Oxaloacetate + L-Glutamate (R00355, EC 2.6.1.1). Catalysed by aspartate aminotransferase: A7318_19025.
Pyruvate <=> L-Alanine. L-Alanine + 2-Oxoglutarate <=> Pyruvate + L-Glutamate (R00258, EC 2.6.1.2). Catalysed by alanine-synthesizing transaminase: A7318_07680.
N-Acetyl-L-citrulline <=> L-Citrulline. N-Acetyl-L-citrulline + H2O <=> Acetate + L-Citrulline (R09107, EC 3.5.1.16). Catalysed by acetylornithine deacetylase: A7318_14925, A7318_18060, A7318_25985.
Anthraniloyl-CoA <=> 2-Methylquinolin-4-ol. Anthraniloyl-CoA + 2 Malonyl-CoA <=> 2-Methylquinolin-4-ol + 3 CO2 + 3 CoA (R12049, EC 2.3.1.-). Catalysed by acyl carrier protein: A7318_01360, A7318_01365, A7318_08425, A7318_20375.
Indoleglycerol phosphate <=> Indole. Indoleglycerol phosphate <=> Indole + D-Glyceraldehyde 3-phosphate (R02340, EC 4.2.1.20). Catalysed by tryptophan synthase alpha chain: A7318_27565; tryptophan synthase beta chain: A7318_27570.
Acetyl phosphate <=> Acetyl-CoA. Acetyl-CoA + Orthophosphate <=> CoA + Acetyl phosphate (R00230, EC 2.3.1.8). Catalysed by phosphate acetyltransferase: A7318_02710.
Acetate <=> Acetyl-CoA. ATP + Acetate + CoA <=> AMP + Diphosphate + Acetyl-CoA (R00235, EC 6.2.1.1). Catalysed by acetyl-CoA synthetase: A7318_09915, A7318_17620, A7318_20675, A7318_22970.
5,10-Methylenetetrahydrofolate <=> 5-Methyltetrahydrofolate. 5-Methyltetrahydrofolate + NAD+ <=> 5,10-Methylenetetrahydrofolate + NADH + H+ (R07168, EC 1.5.1.54). Catalysed by methylenetetrahydrofolate reductase (NADH): A7318_25300.
L-4-Hydroxyphenylglycine + L-Arginine + L-Serine <=> Nocardicin G. 5 ATP + 3 L-4-Hydroxyphenylglycine + L-Arginine + L-Serine + H2O <=> 5 AMP + 5 Diphosphate + Nocardicin G + L-4-Hydroxyphenylglycyl-L-arginine (R10880). Catalysed by MbtH protein: A7318_18620.
2-Dehydro-3-deoxy-D-gluconate <=> 2-Dehydro-3-deoxy-6-phospho-D-gluconate. ATP + 2-Dehydro-3-deoxy-D-gluconate <=> ADP + 2-Dehydro-3-deoxy-6-phospho-D-gluconate (R01541, EC 2.7.1.45). Catalysed by 2-dehydro-3-deoxygluconokinase: A7318_11380.
D-Glyceraldehyde 3-phosphate <=> 3-Phospho-D-glycerate. D-Glyceraldehyde 3-phosphate + NADP+ + H2O <=> 3-Phospho-D-glycerate + NADPH + H+ (R01058, EC 1.2.1.9). Catalysed by glyceraldehyde-3-phosphate dehydrogenase (NADP+): A7318_15315.
5-Aminopentanal <=> 5-Aminopentanoate. 5-Aminopentanal + NAD+ + H2O <=> 5-Aminopentanoate + NADH + H+ (R12215, EC 1.2.1.19). Catalysed by aminobutyraldehyde dehydrogenase: A7318_05280, A7318_05305.
Thiamin monophosphate <=> Thiamine. Thiamin monophosphate + H2O <=> Thiamine + Orthophosphate (R02135, EC 3.1.3.100). Catalysed by ribosome biogenesis GTPase / thiamine phosphate phosphatase: A7318_02490.
L-Threonine <=> 2-Oxobutanoate. L-Threonine <=> 2-Oxobutanoate + Ammonia (R00996, EC 4.3.1.19). Catalysed by threonine dehydratase: A7318_25795.
L-Cystathionine <=> L-Cysteine. L-Cystathionine + H2O <=> L-Cysteine + Ammonia + 2-Oxobutanoate (R01001, EC 4.4.1.1). Catalysed by cystathionine gamma-lyase: A7318_12355.
7,8-Dihydroneopterin 3'-triphosphate <=> 6-Pyruvoyltetrahydropterin. 7,8-Dihydroneopterin 3'-triphosphate <=> 6-Pyruvoyltetrahydropterin + Triphosphate (R04286, EC 4.2.3.12). Catalysed by 6-pyruvoyltetrahydropterin/6-carboxytetrahydropterin synthase: A7318_09045.
Ammonia <=> L-Glutamine. ATP + L-Glutamate + Ammonia <=> ADP + Orthophosphate + L-Glutamine (R00253, EC 6.3.1.2). Catalysed by glutamine synthetase: A7318_01020, A7318_06725, A7318_09655, A7318_11710, A7318_25920, A7318_25925.
Propanoyl-CoA <=> Propenoyl-CoA. Electron-transferring flavoprotein + Propanoyl-CoA <=> Reduced electron-transferring flavoprotein + Propenoyl-CoA (R04432, EC 1.3.8.1). Catalysed by butyryl-CoA dehydrogenase: A7318_13315.
3-Oxopropanoate <=> Acetyl-CoA. 3-Oxopropanoate + CoA + NAD+ <=> Acetyl-CoA + CO2 + NADH + H+ (R00705, EC 1.2.1.18, 1.2.1.27). Catalysed by malonate-semialdehyde dehydrogenase (acetylating) / methylmalonate-semialdehyde dehydrogenase: A7318_01685, A7318_09945, A7318_21320.
3-Oxopropanoate <=> Acetyl-CoA. 3-Oxopropanoate + CoA + NADP+ <=> Acetyl-CoA + CO2 + NADPH + H+ (R00706, EC 1.2.1.18). Catalysed by malonate-semialdehyde dehydrogenase (acetylating) / methylmalonate-semialdehyde dehydrogenase: A7318_01685, A7318_09945, A7318_21320.
5-Carboxymethyl-2-hydroxymuconate <=> 5-Carboxy-2-oxohept-3-enedioate (R04379, EC 5.3.3.10). Catalysed by 5-carboxymethyl-2-hydroxymuconate isomerase: A7318_06655.
Acetoacetate <=> (R)-3-Hydroxybutanoate. (R)-3-Hydroxybutanoate + NAD+ <=> Acetoacetate + NADH + H+ (R01361, EC 1.1.1.30). Catalysed by 3-hydroxybutyrate dehydrogenase: A7318_11360.
8-Amino-7-(carboxyamino)nonanoate <=> Dethiobiotin. 8-Amino-7-(carboxyamino)nonanoate + ATP <=> Dethiobiotin + ADP + Orthophosphate (R12934, EC 6.3.3.3). Catalysed by dethiobiotin synthetase: A7318_24810.
CDP-4-dehydro-6-deoxy-D-glucose <=> CDP-4-dehydro-3,6-dideoxy-D-glucose. CDP-4-dehydro-3,6-dideoxy-D-glucose + NAD+ + H2O <=> CDP-4-dehydro-6-deoxy-D-glucose + NADH + H+ (R03391, EC 1.17.1.1). Catalysed by CDP-4-dehydro-6-deoxyglucose reductase, E3: A7318_26145.
CDP-4-dehydro-6-deoxy-D-glucose <=> CDP-4-dehydro-3,6-dideoxy-D-glucose. CDP-4-dehydro-3,6-dideoxy-D-glucose + NADP+ + H2O <=> CDP-4-dehydro-6-deoxy-D-glucose + NADPH + H+ (R03392, EC 1.17.1.1). Catalysed by CDP-4-dehydro-6-deoxyglucose reductase, E3: A7318_26145.
1D-myo-Inositol 3-phosphate <=> myo-Inositol. 1D-myo-Inositol 3-phosphate + H2O <=> myo-Inositol + Orthophosphate (R01187, EC 3.1.3.25). Catalysed by myo-inositol-1(or 4)-monophosphatase: A7318_21950.
L-Arginine <=> Agmatine. L-Arginine <=> Agmatine + CO2 (R00566, EC 4.1.1.19). Catalysed by arginine decarboxylase: A7318_11270; arginine decarboxylase: A7318_01935.
N-Acetylputrescine <=> N4-Acetylaminobutanal. N-Acetylputrescine + H2O + Oxygen <=> N4-Acetylaminobutanal + Ammonia + Hydrogen peroxide (R04025, EC 1.4.3.4). Catalysed by monoamine oxidase: A7318_17255.
gamma-L-Glutamylputrescine <=> gamma-Glutamyl-gamma-aminobutyraldehyde. gamma-L-Glutamylputrescine + H2O + Oxygen <=> gamma-Glutamyl-gamma-aminobutyraldehyde + Ammonia + Hydrogen peroxide (R07415, EC 1.4.3.-). Catalysed by gamma-glutamylputrescine oxidase: A7318_11700, A7318_17365, A7318_26550.
(S)-Malate <=> Pyruvate + CO2. (S)-Malate + NADP+ <=> Pyruvate + CO2 + NADPH + H+ (R00216, EC 1.1.1.40). Catalysed by malate dehydrogenase (oxaloacetate-decarboxylating)(NADP+): A7318_01520.
sn-Glycerol 3-phosphate <=> 1-Acyl-sn-glycerol 3-phosphate. sn-Glycerol 3-phosphate + Acyl-CoA <=> 1-Acyl-sn-glycerol 3-phosphate + CoA (R00851, EC 2.3.1.15). Catalysed by glycerol-3-phosphate O-acyltransferase: A7318_05495.
1-Acyl-sn-glycerol 3-phosphate <=> Phosphatidate. Phosphatidate + CoA <=> 1-Acyl-sn-glycerol 3-phosphate + Acyl-CoA (R02241, EC 2.3.1.51). Catalysed by 1-acyl-sn-glycerol-3-phosphate acyltransferase: A7318_20140, A7318_27430.
Prephenate <=> 3-(4-Hydroxyphenyl)pyruvate. Prephenate + NAD+ <=> 3-(4-Hydroxyphenyl)pyruvate + CO2 + NADH + H+ (R01728, EC 1.3.1.12). Catalysed by cyclohexadieny/prephenate dehydrogenase / 3-phosphoshikimate 1-carboxyvinyltransferase: A7318_07265.
L-Ornithine <=> D-Ornithine (R00672, EC 5.1.1.10). Catalysed by amino-acid racemase: A7318_13215.
L-Arogenate <=> L-Phenylalanine. L-Arogenate <=> L-Phenylalanine + H2O + CO2 (R00691, EC 4.2.1.51, 4.2.1.91). Catalysed by cyclohexadienyl dehydratase: A7318_06720; chorismate mutase / prephenate dehydratase: A7318_07255.
L-Ornithine <=> Putrescine. L-Ornithine <=> Putrescine + CO2 (R00670, EC 4.1.1.17). Catalysed by ornithine decarboxylase: A7318_03440.
Nitrite <=> Ammonia. Ammonia + 3 NAD+ + 2 H2O <=> Nitrite + 3 NADH + 3 H+ (R00787, EC 1.7.1.15). Catalysed by nitrite reductase (NADH) large subunit: A7318_12255; nitrite reductase (NADH) small subunit: A7318_12260.
Hexadecanoic acid <=> Palmitoyl-CoA. ATP + Hexadecanoic acid + CoA <=> AMP + Palmitoyl-CoA + Diphosphate (R01280, EC 6.2.1.3). Catalysed by long-chain-fatty-acid---CoA ligase: A7318_08195, A7318_14590, A7318_21045, A7318_21050.
Ubiquinone + NADH + H+ => Ubiquinol + NAD+. Ubiquinone + NADH + H+ + 4 H+ <=> Ubiquinol + NAD+ + 4 H+ (R11945, EC 7.1.1.2). Catalysed by NADH-quinone oxidoreductase subunit A: A7318_15470; NADH-quinone oxidoreductase subunit B: A7318_15465; NADH-quinone oxidoreductase subunit E: A7318_15455; NADH-quinone oxidoreductase subunit F: A7318_15450; NADH-quinone oxidoreductase subunit G: A7318_15445; NADH-quinone oxidoreductase subunit H: A7318_15440; NADH-quinone oxidoreductase subunit I: A7318_15435; NADH-quinone oxidoreductase subunit J: A7318_15430; NADH-quinone oxidoreductase subunit K: A7318_15425; NADH-quinone oxidoreductase subunit L: A7318_15420; NADH-quinone oxidoreductase subunit M: A7318_15415; NADH-quinone oxidoreductase subunit N: A7318_15410; NADH-quinone oxidoreductase subunit C/D: A7318_15460.
D-Ribose 5-phosphate <=> 5-Phospho-alpha-D-ribose 1-diphosphate. ATP + D-Ribose 5-phosphate <=> AMP + 5-Phospho-alpha-D-ribose 1-diphosphate (R01049, EC 2.7.6.1). Catalysed by ribose-phosphate pyrophosphokinase: A7318_02865.
2-Oxoadipate <=> Glutaryl-CoA. 2-Oxoadipate + CoA + NAD+ <=> Glutaryl-CoA + CO2 + NADH + H+ (R01933, EC 1.2.1.-). Catalysed by dihydrolipoyl dehydrogenase: A7318_08085, A7318_16955; 2-oxoglutarate dehydrogenase E2 component (dihydrolipoamide succinyltransferase): A7318_08080.
3-Dehydroshikimate <=> 3,4-Dihydroxybenzoate. 3-Dehydroshikimate <=> 3,4-Dihydroxybenzoate + H2O (R01627, EC 4.2.1.118). Catalysed by 3-dehydroshikimate dehydratase: A7318_24435.
6-Deoxy-6-sulfo-D-fructose <=> 6-Deoxy-6-sulfo-D-fructose 1-phosphate. ATP + 6-Deoxy-6-sulfo-D-fructose <=> ADP + 6-Deoxy-6-sulfo-D-fructose 1-phosphate (R10970, EC 2.7.1.184). Catalysed by sulfofructose kinase: A7318_14905.
Malonyl-[acyl-carrier protein] + Hexadecanoyl-[acp] <=> 3-Oxostearoyl-[acp]. Hexadecanoyl-[acp] + Malonyl-[acyl-carrier protein] <=> 3-Oxostearoyl-[acp] + Acyl-carrier protein + CO2 (R07762, EC 2.3.1.179, 2.3.1.41). Catalysed by 3-oxoacyl-[acyl-carrier-protein] synthase I: A7318_01425, A7318_08155; 3-oxoacyl-[acyl-carrier-protein] synthase II: A7318_01440, A7318_20370.
3-Oxostearoyl-[acp] <=> (3R)-3-Hydroxyoctadecanoyl-[acyl-carrier protein]. 3-Oxostearoyl-[acp] + NADPH + H+ <=> (3R)-3-Hydroxyoctadecanoyl-[acyl-carrier protein] + NADP+ (R07763, EC 1.1.1.100). Catalysed by 3-oxoacyl-[acyl-carrier protein] reductase: A7318_01435, A7318_01795, A7318_04705, A7318_04710, A7318_08940, A7318_14575, A7318_19915, fabG.
(3R)-3-Hydroxyoctadecanoyl-[acyl-carrier protein] <=> (2E)-Octadecenoyl-[acp]. (3R)-3-Hydroxyoctadecanoyl-[acyl-carrier protein] <=> (2E)-Octadecenoyl-[acp] + H2O (R07764, EC 2.3.1.-, 4.2.1.-). Catalysed by 3-hydroxyacyl-[acyl-carrier-protein] dehydratase: A7318_05630.
Retinol <=> Retinal. Retinol + NAD+ <=> Retinal + NADH + H+ (R02124, EC 1.1.1.1). Catalysed by alcohol dehydrogenase: A7318_17605; S-(hydroxymethyl)glutathione dehydrogenase / alcohol dehydrogenase: A7318_05695.
CoA <=> Acyl-carrier protein. CoA + Apo-[acyl-carrier protein] <=> Adenosine 3',5'-bisphosphate + Acyl-carrier protein (R01625, EC 2.7.8.7). Catalysed by enterobactin synthetase component D / holo-[acyl-carrier protein] synthase: A7318_20465.
Acyl-carrier protein <=> Pantetheine 4'-phosphate. Acyl-carrier protein + H2O <=> Pantetheine 4'-phosphate + Apo-[acyl-carrier protein] (R01623, EC 3.1.4.14). Catalysed by acyl carrier protein phosphodiesterase: A7318_06105.
Pantetheine 4'-phosphate <=> Dephospho-CoA. Dephospho-CoA + H2O <=> Pantetheine 4'-phosphate + AMP (R03036, EC 3.6.1.9). Catalysed by nucleoside triphosphate diphosphatase: A7318_19235.
Acetoacetyl-CoA <=> Acetoacetate. Succinyl-CoA + Acetoacetate <=> Succinate + Acetoacetyl-CoA (R00410, EC 2.8.3.5). Catalysed by 3-oxoacid CoA-transferase subunit A: A7318_09600; 3-oxoacid CoA-transferase subunit B: A7318_09595.
Acetoacetyl-CoA <=> Acetoacetate. ATP + Acetoacetate + CoA <=> AMP + Diphosphate + Acetoacetyl-CoA (R01357, EC 6.2.1.16). Catalysed by acetoacetyl-CoA synthetase: A7318_11365.
(S)-3-Hydroxybutanoyl-CoA <=> (R)-3-Hydroxybutanoyl-CoA (R03276, EC 5.1.2.3). Catalysed by 3-hydroxyacyl-CoA dehydrogenase / enoyl-CoA hydratase / 3-hydroxybutyryl-CoA epimerase: A7318_20155; 3-hydroxyacyl-CoA dehydrogenase / enoyl-CoA hydratase / 3-hydroxybutyryl-CoA epimerase / enoyl-CoA isomerase: A7318_06920.
(R)-3-Hydroxybutanoyl-CoA <=> Poly-beta-hydroxybutyrate. n (R)-3-Hydroxybutanoyl-CoA <=> Poly-beta-hydroxybutyrate + n CoA (R04254, EC 2.3.1.304). Catalysed by poly[(R)-3-hydroxyalkanoate] polymerase subunit PhaC: A7318_01565, A7318_01575.
Crotonoyl-CoA <=> Butanoyl-CoA. Butanoyl-CoA + NAD+ <=> Crotonoyl-CoA + NADH + H+ (R01171, EC 1.3.1.44). Catalysed by enoyl-[acyl-carrier protein] reductase / trans-2-enoyl-CoA reductase (NAD+): A7318_07140.
3-Oxopropanoate <=> beta-Alanine. L-Alanine + 3-Oxopropanoate <=> Pyruvate + beta-Alanine (R00907, EC 2.6.1.18). Catalysed by beta-alanine--pyruvate transaminase: A7318_01690.
3-Oxopropanoate <=> beta-Alanine. beta-Alanine + 2-Oxoglutarate <=> 3-Oxopropanoate + L-Glutamate (R00908, EC 2.6.1.19). Catalysed by 4-aminobutyrate aminotransferase / (S)-3-amino-2-methylpropionate transaminase / 5-aminovalerate transaminase: A7318_04910.
Propanoyl-CoA <=> Propanoyl phosphate. Propanoyl-CoA + Orthophosphate <=> Propanoyl phosphate + CoA (R00921, EC 2.3.1.8). Catalysed by phosphate acetyltransferase: A7318_02710.
Propanoyl-CoA <=> 2-Methylacetoacetyl-CoA. Propanoyl-CoA + Acetyl-CoA <=> CoA + 2-Methylacetoacetyl-CoA (R00927, EC 2.3.1.16). Catalysed by acetyl-CoA acyltransferase: fadA, A7318_18350.
Propanoyl-CoA <=> Enzyme N6-(S-propyldihydrolipoyl)lysine. Propanoyl-CoA + Enzyme N6-(dihydrolipoyl)lysine <=> CoA + Enzyme N6-(S-propyldihydrolipoyl)lysine (R10998, EC 2.3.1.168). Catalysed by 2-oxoisovalerate dehydrogenase E2 component (dihydrolipoyl transacylase): A7318_16960.
2,5-Dichloro-4-oxohex-2-enedioate <=> 2,5-Dichloro-carboxymethylenebut-2-en-4-olide. 2,5-Dichloro-carboxymethylenebut-2-en-4-olide + H2O <=> 2,5-Dichloro-4-oxohex-2-enedioate (R06835, EC 3.1.1.45). Catalysed by carboxymethylenebutenolidase: A7318_12110.
Fumarate <=> L-Aspartate. L-Aspartate <=> Fumarate + Ammonia (R00490, EC 4.3.1.1). Catalysed by aspartate ammonia-lyase: A7318_26975.
L-Glutamate <=> L-Glutamine. L-Glutamine + H2O <=> L-Glutamate + Ammonia (R00256, EC 3.5.1.2, 3.5.1.38, 6.3.5.5). Catalysed by glutaminase: A7318_14240; carbamoyl-phosphate synthase large subunit: A7318_23080; carbamoyl-phosphate synthase small subunit: A7318_23085; glutamin-(asparagin-)ase: A7318_17450.
2-Oxoglutaramate <=> 2-Oxoglutarate. 2-Oxoglutaramate + H2O <=> 2-Oxoglutarate + Ammonia (R00269, EC 3.5.1.3). Catalysed by omega-amidase: A7318_22055.
L-Glutamate <=> D-Glutamate (R00260, EC 5.1.1.3). Catalysed by glutamate racemase: A7318_02820.
2-Oxoglutarate <=> L-Glutamate. 2 L-Glutamate + NADP+ <=> L-Glutamine + 2-Oxoglutarate + NADPH + H+ (R00114, EC 1.4.1.13). Catalysed by glutamate synthase (NADPH) large chain: A7318_01470; glutamate synthase (NADPH) small chain: A7318_01465.
L-Glutamate <=> (S)-1-Pyrroline-5-carboxylate. (S)-1-Pyrroline-5-carboxylate + NAD+ + 2 H2O <=> L-Glutamate + NADH + H+ (R00707, EC 1.2.1.88). Catalysed by RHH-type transcriptional regulator, proline utilization regulon repressor / proline dehydrogenase / delta 1-pyrroline-5-carboxylate dehydrogenase: putA.
2-Oxoglutarate <=> L-Glutamate. L-Glutamate + NAD+ + H2O <=> 2-Oxoglutarate + Ammonia + NADH + H+ (R00243, EC 1.4.1.2). Catalysed by glutamate dehydrogenase: A7318_14695.
Glyoxylate <=> 2-Hydroxy-3-oxopropanoate. 2 Glyoxylate <=> 2-Hydroxy-3-oxopropanoate + CO2 (R00013, EC 4.1.1.47). Catalysed by tartronate-semialdehyde synthase: A7318_07990.
Glyoxylate <=> Glycolate. Glycolate + NADP+ <=> Glyoxylate + NADPH + H+ (R00465, EC 1.1.1.79). Catalysed by glyoxylate/hydroxypyruvate/2-ketogluconate reductase: A7318_04170.
(4R)-4-Hydroxy-2-oxoglutarate <=> L-erythro-4-Hydroxyglutamate. L-erythro-4-Hydroxyglutamate + 2-Oxoglutarate <=> (4R)-4-Hydroxy-2-oxoglutarate + L-Glutamate (R05052, EC 2.6.1.1). Catalysed by aspartate aminotransferase: A7318_19025.
L-erythro-4-Hydroxyglutamate <=> L-1-Pyrroline-3-hydroxy-5-carboxylate. L-1-Pyrroline-3-hydroxy-5-carboxylate + NAD+ + 2 H2O <=> L-erythro-4-Hydroxyglutamate + NADH + H+ (R04444, EC 1.2.1.88). Catalysed by RHH-type transcriptional regulator, proline utilization regulon repressor / proline dehydrogenase / delta 1-pyrroline-5-carboxylate dehydrogenase: putA.
L-erythro-4-Hydroxyglutamate <=> L-1-Pyrroline-3-hydroxy-5-carboxylate. L-1-Pyrroline-3-hydroxy-5-carboxylate + NADP+ + 2 H2O <=> L-erythro-4-Hydroxyglutamate + NADPH + H+ (R04445, EC 1.2.1.88). Catalysed by RHH-type transcriptional regulator, proline utilization regulon repressor / proline dehydrogenase / delta 1-pyrroline-5-carboxylate dehydrogenase: putA.
L-erythro-4-Hydroxyglutamate <=> L-4-Hydroxyglutamate semialdehyde. L-erythro-4-Hydroxyglutamate + NADH + H+ <=> L-4-Hydroxyglutamate semialdehyde + NAD+ + H2O (R05051, EC 1.2.1.88). Catalysed by RHH-type transcriptional regulator, proline utilization regulon repressor / proline dehydrogenase / delta 1-pyrroline-5-carboxylate dehydrogenase: putA.
Glycolaldehyde <=> Glycolate. Glycolaldehyde + NAD+ + H2O <=> Glycolate + NADH + H+ (R01333, EC 1.2.1.21). Catalysed by lactaldehyde dehydrogenase / glycolaldehyde dehydrogenase: A7318_11915.
Pyridoxine <=> Pyridoxine phosphate. ATP + Pyridoxine <=> ADP + Pyridoxine phosphate (R01909, EC 2.7.1.35). Catalysed by pyridoxine kinase: A7318_27090.
Hydroxypyruvate <=> 2-Hydroxy-3-oxopropanoate (R01394, EC 5.3.1.22). Catalysed by hydroxypyruvate isomerase: A7318_07985.
Glycine <=> L-Threonine. L-Threonine <=> Glycine + Acetaldehyde (R00751, EC 4.1.2.48). Catalysed by threonine aldolase: A7318_20595, A7318_24995.
Ammonia <=> Carbamoyl phosphate. ATP + Ammonia + HCO3- <=> ADP + Carbamoyl phosphate + H2O (R00150, EC 2.7.2.2). Catalysed by carbamate kinase: A7318_22800.
alpha-Aminopropiononitrile <=> Alanine. alpha-Aminopropiononitrile + 2 H2O <=> Alanine + Ammonia (R03542, EC 3.5.5.1). Catalysed by nitrilase: A7318_10980.
gamma-Amino-gamma-cyanobutanoate <=> Glutamate. gamma-Amino-gamma-cyanobutanoate + 2 H2O <=> Glutamate + Ammonia (R01887, EC 3.5.5.1). Catalysed by nitrilase: A7318_10980.
Oxaloacetate <=> Pyruvate. Oxaloacetate <=> Pyruvate + CO2 (R00217, EC 4.1.1.112). Catalysed by oxaloacetate decarboxylase: A7318_13420.
Pyruvate <=> (S)-Lactate. (S)-Lactate + 2 Ferricytochrome c <=> Pyruvate + 2 Ferrocytochrome c + 2 H+ (R00196, EC 1.1.2.3). Catalysed by L-lactate dehydrogenase (cytochrome): lldD (A7318_15040), lldD (A7318_18295).
Acetate <=> Acetyl-CoA. ATP + Acetate + CoA <=> ADP + Acetyl-CoA + Orthophosphate (R00229, EC 6.2.1.13). Catalysed by acetate---CoA ligase (ADP-forming): A7318_09780.
Acetate <=> Acetyl adenylate. ATP + Acetate <=> Diphosphate + Acetyl adenylate (R00316, EC 6.2.1.1). Catalysed by acetyl-CoA synthetase: A7318_09915, A7318_17620, A7318_20675, A7318_22970.
Acetyl adenylate <=> Acetyl-CoA. Acetyl adenylate + CoA <=> AMP + Acetyl-CoA (R00236, EC 6.2.1.1). Catalysed by acetyl-CoA synthetase: A7318_09915, A7318_17620, A7318_20675, A7318_22970.
Acetaldehyde <=> Acetate. Acetaldehyde + NADP+ + H2O <=> Acetate + NADPH + H+ (R00711, EC 1.2.1.-). Catalysed by aldehyde dehydrogenase: A7318_24080.
Acetaldehyde <=> Phosphonoacetaldehyde. Phosphonoacetaldehyde + H2O <=> Acetaldehyde + Orthophosphate (R00747, EC 3.11.1.1). Catalysed by phosphonoacetaldehyde hydrolase: A7318_16695.
Methylphosphonate <=> alpha-D-Ribose 1-methylphosphonate 5-triphosphate. ATP + Methylphosphonate <=> alpha-D-Ribose 1-methylphosphonate 5-triphosphate + Adenine (R10185, EC 2.7.8.37). Catalysed by alpha-D-ribose 1-methylphosphonate 5-triphosphate synthase subunit PhnL: A7318_07905; alpha-D-ribose 1-methylphosphonate 5-triphosphate synthase subunit PhnI: A7318_07890; alpha-D-ribose 1-methylphosphonate 5-triphosphate synthase subunit PhnH: A7318_07885; alpha-D-ribose 1-methylphosphonate 5-triphosphate synthase subunit PhnG: A7318_07880.
alpha-D-Ribose 1-methylphosphonate 5-triphosphate <=> alpha-D-Ribose 1-methylphosphonate 5-phosphate. alpha-D-Ribose 1-methylphosphonate 5-triphosphate + H2O <=> alpha-D-Ribose 1-methylphosphonate 5-phosphate + Diphosphate (R10186, EC 3.6.1.63). Catalysed by alpha-D-ribose 1-methylphosphonate 5-triphosphate diphosphatase: A7318_07910.
alpha-D-Ribose 1-methylphosphonate 5-phosphate <=> alpha-D-Ribose 1,2-cyclic phosphate 5-phosphate. alpha-D-Ribose 1-methylphosphonate 5-phosphate + S-Adenosyl-L-methionine + Reduced acceptor <=> alpha-D-Ribose 1,2-cyclic phosphate 5-phosphate + Methane + L-Methionine + 5'-Deoxyadenosine + Acceptor (R10204, EC 4.7.1.1). Catalysed by alpha-D-ribose 1-methylphosphonate 5-phosphate C-P lyase: A7318_07895.
alpha-D-Ribose 1,2-cyclic phosphate 5-phosphate <=> D-Ribose 1,5-bisphosphate. alpha-D-Ribose 1,2-cyclic phosphate 5-phosphate + H2O <=> D-Ribose 1,5-bisphosphate (R10205, EC 3.1.4.55). Catalysed by phosphoribosyl 1,2-cyclic phosphate phosphodiesterase: A7318_07920.
D-Ribose 1,5-bisphosphate <=> 5-Phospho-alpha-D-ribose 1-diphosphate. D-Ribose 1,5-bisphosphate + ATP <=> 5-Phospho-alpha-D-ribose 1-diphosphate + ADP (R06836, EC 2.7.4.23). Catalysed by ribose 1,5-bisphosphokinase: A7318_07915.
Methylglyoxal <=> Pyruvate. Methylglyoxal + NAD+ + H2O <=> Pyruvate + NADH + H+ (R00203, EC 1.2.1.22). Catalysed by lactaldehyde dehydrogenase / glycolaldehyde dehydrogenase: A7318_11915.
Pyruvate <=> Acetyl-CoA. Pyruvate + CoA + NAD+ <=> Acetyl-CoA + CO2 + NADH + H+ (R00209, EC 1.2.1.104). Catalysed by pyruvate dehydrogenase E1 component: A7318_01235, A7318_10620, A7318_16655; dihydrolipoyl dehydrogenase: A7318_08085, A7318_16955; pyruvate dehydrogenase E2 component (dihydrolipoyllysine-residue acetyltransferase): A7318_01240.
Pyruvate <=> (R)-Lactate. (R)-Lactate + Acceptor <=> Pyruvate + Reduced acceptor (R00297, EC 1.1.99.6). Catalysed by D-lactate dehydrogenase: A7318_23150.
Pyruvate <=> (R)-Lactate. (R)-Lactate + NAD+ <=> Pyruvate + NADH + H+ (R00704, EC 1.1.1.28). Catalysed by D-lactate dehydrogenase: A7318_15675.
Pyruvate <=> L-Cysteine. L-Cysteine + H2O <=> Hydrogen sulfide + Pyruvate + Ammonia (R00782, EC 4.4.1.1, 4.4.1.13, 4.4.1.28). Catalysed by cystathionine gamma-lyase: A7318_12355; cysteine-S-conjugate beta-lyase: A7318_11860; L-cysteine desulfidase: A7318_05875.
L-Cystine <=> Thiocysteine. L-Cystine + H2O <=> Pyruvate + Ammonia + Thiocysteine (R02408, EC 4.4.1.1, 4.4.1.13). Catalysed by cystathionine gamma-lyase: A7318_12355; cysteine-S-conjugate beta-lyase: A7318_11860.
L-Cysteate <=> 3-Sulfopyruvate. L-Cysteate + 2-Oxoglutarate <=> 3-Sulfopyruvate + L-Glutamate (R02433, EC 2.6.1.1). Catalysed by aspartate aminotransferase: A7318_19025.
D-Alanine <=> D-Alanyl-D-alanine. ATP + 2 D-Alanine <=> ADP + Orthophosphate + D-Alanyl-D-alanine (R01150, EC 6.3.2.4). Catalysed by D-alanine-D-alanine ligase: A7318_03025, A7318_04090.
Pyruvate <=> Mercaptopyruvate. Mercaptopyruvate + Thioredoxin <=> Hydrogen sulfide + Pyruvate + Thioredoxin disulfide (R03105, EC 2.8.1.2). Catalysed by thiosulfate/3-mercaptopyruvate sulfurtransferase: A7318_02510, A7318_25630.
L-Cysteine <=> D-Cysteine (R00903, EC 5.1.1.10). Catalysed by amino-acid racemase: A7318_13215.
D-Cysteine <=> Pyruvate. D-Cysteine + H2O <=> Hydrogen sulfide + Ammonia + Pyruvate (R01874, EC 4.4.1.15). Catalysed by D-cysteine desulfhydrase: A7318_00510.
Pyruvate <=> Acetate. Pyruvate + Ubiquinone + H2O <=> Acetate + Ubiquinol + CO2 (R03145, EC 1.2.5.1). Catalysed by pyruvate dehydrogenase (quinone): A7318_11240.
3-Sulfinylpyruvate <=> 3-Sulfino-L-alanine. 3-Sulfino-L-alanine + 2-Oxoglutarate <=> 3-Sulfinylpyruvate + L-Glutamate (R02619, EC 2.6.1.1). Catalysed by aspartate aminotransferase: A7318_19025.
L-Cysteine + [Enzyme]-cysteine <=> [Enzyme]-S-sulfanylcysteine. [Enzyme]-cysteine + L-Cysteine <=> [Enzyme]-S-sulfanylcysteine + L-Alanine (R07460, EC 2.8.1.7). Catalysed by cysteine desulfurase: A7318_08670, A7318_21970.
Mercaptopyruvate <=> L-Cysteine. L-Cysteine + 2-Oxoglutarate <=> Mercaptopyruvate + Glutamate (R00896, EC 2.6.1.1). Catalysed by aspartate aminotransferase: A7318_19025.
Phosphoenolpyruvate <=> Pyruvate. Nucleoside triphosphate + Pyruvate <=> NDP + Phosphoenolpyruvate (R02320, EC 2.7.1.40). Catalysed by pyruvate kinase: A7318_07970, A7318_22520.
Oxaloacetate <=> L-Aspartate. L-Aspartate + H2O + Oxygen <=> Oxaloacetate + Ammonia + Hydrogen peroxide (R00357, EC 1.4.3.16). Catalysed by L-aspartate oxidase: A7318_06430.
